AGORA2 Streptococcus agalactiae CCUG 44077: Squalene and cholesterol synthesis
Organism: Streptococcus agalactiae CCUG 44077
7 reactions and 14 genes.

reaction | equation | compartment | EC | gene rule | PMID
FDPDPL: (2E,6E)-farnesyl-diphosphate diphosphate-lyase(alpha-farnesene-forming) | Farnesyl diphosphate ⇌ alpha-Farnesene + Diphosphate | cytosol | - | SAG0070_RS118280 or WP_001269902.1 | -
HMGCOARxi: Hydroxymethylglutaryl CoA reductase (ir) | 2 proton + Hydroxymethylglutaryl-CoA + 2 Nicotinamide adenine dinucleotide - reduced → Coenzyme A + (R)-mevalonate + 2 Nicotinamide adenine dinucleotide | cytosol | 1.1.1.88 | SAG0070_RS116640 | -
MEVK1c: Mevalonate Kinase (ATP) Cytosol | ATP + (R)-mevalonate → (R)-5-phosphonatomevalonate(3-) + ADP + proton | cytosol | - | (WP_000659719.1 or SAG0070_RS116595) or (SAG0070_RS120490 or scrK) | -
PMEVKc: Phosphomevalonate Kinase, Cytosol | (R)-5-phosphonatomevalonate(3-) + ATP → (R)-5-Diphosphomevalonate + ADP | cytosol | - | WP_000241520.1 or SAG0070_RS116605 | -
DPMVDc: Diphosphomevalonate Decarboxylase, Cytosol | (R)-5-Diphosphomevalonate + ATP → ADP + Carbon dioxide + Isopentenyl diphosphate + hydrogenphosphate | cytosol | - | WP_000348826.1 or SAG0070_RS116600 | -
IPDDI: Isopentenyl-Diphosphate D-Isomerase | Isopentenyl diphosphate ⇌ Dimethylallyl diphosphate | cytosol | 5.3.3.2 | SAG0070_RS116610 | -
HMGCOAS: Hydroxymethylglutaryl CoA synthase | Coenzyme A + proton + Hydroxymethylglutaryl-CoA ⇌ Acetoacetyl-CoA + Acetyl-CoA + Water | cytosol | 2.3.3.10 | WP_001244949.1 or SAG0070_RS116645 | -

Genes: WP_000348826.1, SAG0070_RS116600, SAG0070_RS118280, WP_001269902.1, SAG0070_RS116640, WP_001244949.1, SAG0070_RS116645, SAG0070_RS116610, WP_000659719.1, SAG0070_RS116595, SAG0070_RS120490, scrK, WP_000241520.1, SAG0070_RS116605